# Carbon metabolism - Rickettsia asiatica
KEGG pathway ras01200
Organism: Rickettsia asiatica (Prokaryotes > Bacteria > Alphaproteobacteria > Rickettsia)
Derived from the reference map by orthology, which does not show that the pathway is active here.
Class: Pathway map

Citrate cycle (TCA cycle, Krebs cycle) (module M00009, complete in this genome):
1. Acetyl-CoA + Oxaloacetate <=> Citrate. Citrate + CoA <=> Acetyl-CoA + H2O + Oxaloacetate (R00351, EC 2.3.3.1). Catalysed by citrate synthase: gltA (RAS_14540).
2. Citrate => Isocitrate. Citrate <=> cis-Aconitate + H2O (R01325, EC 4.2.1.3). Catalysed by aconitate hydratase A / 2-methylisocitrate dehydratase: acnA (RAS_13670). Then: Isocitrate <=> cis-Aconitate + H2O (R01900, EC 4.2.1.3). Catalysed by aconitate hydratase A / 2-methylisocitrate dehydratase: acnA. Alternatively: Citrate <=> Isocitrate (R01324, EC 4.2.1.3). Catalysed by aconitate hydratase A / 2-methylisocitrate dehydratase: acnA.
3. Isocitrate => 2-Oxoglutarate. Isocitrate + NADP+ <=> Oxalosuccinate + NADPH + H+ (R01899, EC 1.1.1.42). Catalysed by isocitrate dehydrogenase: icd (RAS_04200). Then: Oxalosuccinate <=> 2-Oxoglutarate + CO2 (R00268, EC 1.1.1.42). Catalysed by isocitrate dehydrogenase: icd. Alternatively: Isocitrate + NADP+ <=> 2-Oxoglutarate + CO2 + NADPH + H+ (R00267, EC 1.1.1.42). Catalysed by isocitrate dehydrogenase: icd.
4. 2-Oxoglutarate + Enzyme N6-(lipoyl)lysine => [Dihydrolipoyllysine-residue succinyltransferase] S-succinyldihydrolipoyllysine. 2-Oxoglutarate + Thiamin diphosphate <=> 3-Carboxy-1-hydroxypropyl-ThPP + CO2 (R00621, EC 1.2.4.2). Catalysed by 2-oxoglutarate dehydrogenase E1 component: sucA (RAS_02940). Then: 3-Carboxy-1-hydroxypropyl-ThPP + Enzyme N6-(lipoyl)lysine <=> [Dihydrolipoyllysine-residue succinyltransferase] S-succinyldihydrolipoyllysine + Thiamin diphosphate (R03316, EC 1.2.4.2). Catalysed by 2-oxoglutarate dehydrogenase E1 component: sucA. Alternatively: 2-Oxoglutarate + Enzyme N6-(lipoyl)lysine <=> [Dihydrolipoyllysine-residue succinyltransferase] S-succinyldihydrolipoyllysine + CO2 (R01700, EC 1.2.4.2). Catalysed by 2-oxoglutarate dehydrogenase E1 component: sucA.
5. [Dihydrolipoyllysine-residue succinyltransferase] S-succinyldihydrolipoyllysine => Succinyl-CoA + Enzyme N6-(dihydrolipoyl)lysine. Succinyl-CoA + Enzyme N6-(dihydrolipoyl)lysine <=> CoA + [Dihydrolipoyllysine-residue succinyltransferase] S-succinyldihydrolipoyllysine (R02570, EC 2.3.1.61). Catalysed by 2-oxoglutarate dehydrogenase E2 component (dihydrolipoamide succinyltransferase): sucB (RAS_02930).
6. Enzyme N6-(dihydrolipoyl)lysine => Enzyme N6-(lipoyl)lysine. Enzyme N6-(dihydrolipoyl)lysine + NAD+ <=> Enzyme N6-(lipoyl)lysine + NADH + H+ (R07618, EC 1.8.1.4). Catalysed by dihydrolipoyl dehydrogenase: RAS_05020, RAS_13730.
7. Succinyl-CoA <=> Succinate. ATP + Succinate + CoA <=> ADP + Orthophosphate + Succinyl-CoA (R00405, EC 6.2.1.5). Catalysed by succinyl-CoA synthetase alpha subunit: sucD (RAS_06620); succinyl-CoA synthetase beta subunit: sucC (RAS_06610).
8. Succinate <=> Fumarate. Quinone + Succinate <=> Hydroquinone + Fumarate (R02164, EC 1.3.5.1). Catalysed by succinate dehydrogenase flavoprotein subunit: sdhA (RAS_00770); succinate dehydrogenase iron-sulfur subunit: sdhB (RAS_02160); succinate dehydrogenase cytochrome b subunit: sdhC (RAS_00790); succinate dehydrogenase membrane anchor subunit: sdhD (RAS_00780).
9. Fumarate <=> (S)-Malate. (S)-Malate <=> Fumarate + H2O (R01082, EC 4.2.1.2). Catalysed by fumarate hydratase, class II: fumC (RAS_11320).
10. (S)-Malate <=> Oxaloacetate. (S)-Malate + NAD+ <=> Oxaloacetate + NADH + H+ (R00342, EC 1.1.1.37). Catalysed by malate dehydrogenase: mdh (RAS_07440).

CAM (Crassulacean acid metabolism), light (module M00169, complete in this genome):
1. (S)-Malate <=> Pyruvate + CO2. (S)-Malate + NADP+ <=> Pyruvate + CO2 + NADPH + H+ (R00216, EC 1.1.1.40). Catalysed by malate dehydrogenase (oxaloacetate-decarboxylating)(NADP+): RAS_07570.
2. Pyruvate => Phosphoenolpyruvate. ATP + Pyruvate + Orthophosphate <=> AMP + Phosphoenolpyruvate + Diphosphate (R00206, EC 2.7.9.1). Catalysed by pyruvate, orthophosphate dikinase: ppdK (RAS_05660).

Further reactions:
Propanoyl-CoA => (S)-Methylmalonyl-CoA. ATP + Propanoyl-CoA + HCO3- <=> ADP + Orthophosphate + (S)-Methylmalonyl-CoA (R01859, EC 6.4.1.3). Catalysed by propionyl-CoA carboxylase alpha subunit: RAS_10680; propionyl-CoA carboxylase beta subunit: RAS_10690.
Acetoacetyl-CoA <=> (R)-3-Hydroxybutanoyl-CoA. (R)-3-Hydroxybutanoyl-CoA + NADP+ <=> Acetoacetyl-CoA + NADPH + H+ (R01977, EC 1.1.1.36). Catalysed by acetoacetyl-CoA reductase: RAS_02300.
D-Ribose 5-phosphate <=> D-Ribulose 5-phosphate (R01056, EC 5.3.1.6). Catalysed by ribose 5-phosphate isomerase B: RAS_08770.
Glycine => L-Serine. 5,10-Methylenetetrahydrofolate + Glycine + H2O <=> Tetrahydrofolate + L-Serine (R00945, EC 2.1.2.1). Catalysed by glycine hydroxymethyltransferase: glyA (RAS_12690).
Glycine => Ammonia. Glycine + Tetrahydrofolate + NAD+ <=> 5,10-Methylenetetrahydrofolate + Ammonia + CO2 + NADH + H+ (R01221, EC 1.4.1.27). Catalysed by dihydrolipoyl dehydrogenase: RAS_05020, RAS_13730.
Acetate <=> Acetyl phosphate. ATP + Acetate <=> ADP + Acetyl phosphate (R00315, EC 2.7.2.1). Catalysed by acetate kinase: ackA (RAS_00990).
10-Formyltetrahydrofolate => 5,10-Methenyltetrahydrofolate. 5,10-Methenyltetrahydrofolate + H2O <=> 10-Formyltetrahydrofolate + H+ (R01655, EC 3.5.4.9). Catalysed by methylenetetrahydrofolate dehydrogenase (NADP+) / methenyltetrahydrofolate cyclohydrolase: folD (RAS_06040).
5,10-Methenyltetrahydrofolate => 5,10-Methylenetetrahydrofolate. 5,10-Methylenetetrahydrofolate + NADP+ <=> 5,10-Methenyltetrahydrofolate + NADPH (R01220, EC 1.5.1.5). Catalysed by methylenetetrahydrofolate dehydrogenase (NADP+) / methenyltetrahydrofolate cyclohydrolase: folD.
Dihydrolipoylprotein => Lipoylprotein. Dihydrolipoylprotein + NAD+ <=> Lipoylprotein + NADH + H+ (R03815, EC 1.8.1.4). Catalysed by dihydrolipoyl dehydrogenase: RAS_05020, RAS_13730.
(Z)-But-2-ene-1,2,3-tricarboxylate <=> (2S,3R)-3-Hydroxybutane-1,2,3-tricarboxylate. (2S,3R)-3-Hydroxybutane-1,2,3-tricarboxylate <=> (Z)-But-2-ene-1,2,3-tricarboxylate + H2O (R04425, EC 4.2.1.99). Catalysed by aconitate hydratase A / 2-methylisocitrate dehydratase: acnA.
Pyruvate => Acetyl-CoA. Pyruvate + CoA + NAD+ <=> Acetyl-CoA + CO2 + NADH + H+ (R00209, EC 1.2.1.104). Catalysed by pyruvate dehydrogenase E1 component subunit alpha: pdhA (RAS_04140); pyruvate dehydrogenase E1 component subunit beta: pdhB (RAS_04150); dihydrolipoyl dehydrogenase: RAS_05020, RAS_13730; pyruvate dehydrogenase E2 component (dihydrolipoyllysine-residue acetyltransferase): pdhC (RAS_05380).
2-Oxoglutarate => Succinyl-CoA. 2-Oxoglutarate + CoA + NAD+ <=> Succinyl-CoA + CO2 + NADH + H+ (R08549, EC 1.2.1.105). Catalysed by 2-oxoglutarate dehydrogenase E1 component: sucA; dihydrolipoyl dehydrogenase: RAS_05020, RAS_13730; 2-oxoglutarate dehydrogenase E2 component (dihydrolipoamide succinyltransferase): sucB.

Modules complete in this genome:
Citrate cycle, first carbon oxidation, oxaloacetate => 2-oxoglutarate (M00010)
Citrate cycle, second carbon oxidation, 2-oxoglutarate => oxaloacetate (M00011)
Citrate cycle (TCA cycle, Krebs cycle) (M00009)
Pyruvate oxidation, pyruvate => acetyl-CoA (M00307)
CAM (Crassulacean acid metabolism), light (M00169)
